Reactions with no subsystem in Ruminococcus flavefaciens ATCC 19208
Subsystem of AGORA 1.03 Ruminococcus flavefaciens ATCC 19208, a genome-scale metabolic model of Ruminococcus flavefaciens ATCC 19208. It holds 7 reactions and 9 genes.

- ADP [cytosol] + 4 H+ [extracellular space] + phosphate [cytosol] -> ATP [cytosol] + H2O [cytosol] + 3 H+ [cytosol]. ATP synthase (four protons for one ATP), encoded by (g.210295.CDS.559 or g.210295.CDS.788) and g.210295.CDS.577 and g.210295.CDS.922 and g.210295.CDS.138 and unknown genes and g.210295.CDS.818 and unknown gene and g.210295.CDS.191.
- 2 H+ [cytosol] + 0.5 O2 [cytosol] + Ubiquinol-8 [cytosol] -> H2O [cytosol] + 2 H+ [extracellular space] + Ubiquinone-8 [cytosol]. cytochrome oxidase bd (ubiquinol-8: 2 protons), encoded by unknown genes and g.210295.CDS.2873 and unknown gene.
- Reduced ferredoxin -> Oxidized ferredoxin + Hydrogen in the cytosol. hydrogen:ferredoxin oxidoreductase, no gene assigned.
- H+ + Menaquinone 8 + NADH -> Menaquinol 8 + NAD+ in the cytosol. NADH dehydrogenase (menaquinone-8 & 0 protons), encoded by g.210295.CDS.956.
- H+ + NADH + Ubiquinone-8 -> NAD+ + Ubiquinol-8 in the cytosol. NADH dehydrogenase (ubiquinone-8 ), encoded by g.210295.CDS.956.
- 2-Demethylmenaquinone 8 + H+ + NADH -> 2-Demethylmenaquinol 8 + NAD+ in the cytosol. NADH dehydrogenase (demethylmenaquinone-8 & 0 protons), encoded by g.210295.CDS.956.
- 0.0079397 10-Formyltetrahydrofolate + 0.0079397 2-Demethylmenaquinone 8 + 0.0079397 5-Methyltetrahydrofolate + 0.0079397 acyl carrier protein + 0.0018061 Peptidoglycan polymer (n subunits) + 0.0079397 Adenosylcobalamin + 0.0018061 Anteisoheptadecanoyllipoteichoic acid (n=24), linked, unsubstituted + 0.0018061 Anteisoheptadecanoyllipoteichoic acid (n=24), linked, N-acetyl-D-glucosamine + 0.0018061 Anteisoheptadecanoyllipoteichoic acid (n=24), linked, D-alanine substituted + 0.0018061 Anteisoheptadecanoyllipoteichoic acid (n=24), linked, glucose substituted + 0.26756 L-alanine + 0.0079397 S-Adenosyl-L-methionine + 0.1934 L-argininium(1+) + 0.14833 L-asparagine + 0.14833 L-aspartate(1-) + 41.2914 ATP + 0.0079397 calcium(2+) + 0.0079397 Chloride + 0.0085871 cardiolipin (tetraoctadecanoyl, n-C18:0) + 0.0085871 cardiolipin (14-methyl-hexadecanoyl, anteiso-C17) + 0.0085871 cardiolipin (15-methyl-hexadecanoyl, iso-C17) + 0.0079397 CoA + 0.0079397 Co2+ + 0.026124 CTP + 0.0079397 Cu2+ + 0.056954 L-cysteine + 0.015271 dATP + 0.011604 dCTP + 0.011604 dGTP + DNA replication + 0.015271 dTTP + 0.0079397 FAD + 0.0079397 Fe2+ + 0.0079397 Fe3+ + 0.26101 L-glutamine + 0.26101 L-glutamate(1-) + 0.40933 Glycine + 0.0018061 glycerol teichoic acid (n=45), linked, unsubstituted + 0.0018061 glycerol teichoic acid (n=45), linked, D-ala substituted + 0.0018061 glycerol teichoic acid (n=45), linked, glucose substituted + 0.0079397 Reduced glutathione + 0.042403 GTP + 41.257 H+ + 0.081948 L-histidine + 0.0018061 Isoheptadecanoyllipoteichoic acid (n=24), linked, unsubstituted + 0.0018061 Isoheptadecanoyllipoteichoic acid (n=24), linked, N-acetyl-D-glucosamine + 0.0018061 Isoheptadecanoyllipoteichoic acid (n=24), linked, D-alanine substituted + 0.0018061 Isoheptadecanoyllipoteichoic acid (n=24), linked, glucose substituted + 0.27043 L-isoleucine + 0.0079397 potassium + 0.34746 L-leucine + 0.3237 L-lysinium(1+) + 0.1135 L-methionine + 0.0079397 magnesium + 0.0079397 Mn2+ + 0.0079397 Menaquinone 8 + 0.0079397 NAD+ + 0.0079397 NADP+ + 0.0085871 phosphatidylethanolamine (dioctadecanoyl, n-C18:0) + 0.0085871 Phosphatidylethanolamine (14-methyl-hexadecanoyl, anteiso-C17) + 0.0085871 Phosphatidylethanolamine (15-methyl-hexadecanoyl, iso-C17) + 0.0085871 Phosphatidylglycerol (dioctadecanoyl, n-C18:0) + 0.0085871 Phosphatidylglycerol (14-methyl-hexadecanoyl, anteiso-C17) + 0.0085871 Phosphatidylglycerol (15-methyl-hexadecanoyl, iso-C17) + 0.17619 L-phenylalanine + 0.0079397 Protoheme + 0.16103 L-proline + Protein biosynthesis + 0.0079397 Putrescine + 0.0079397 Pyridoxal 5-phosphate + 0.0079397 Ubiquinone-8 + 0.0079397 Riboflavin + RNA transcription + 0.21675 L-serine + 0.0079397 Siroheme + 0.0079397 sulfate + 0.0079397 Spermidine + 0.0018061 Stearoyllipoteichoic acid (n=24), linked, unsubstituted + 0.0018061 Stearoyllipoteichoic acid (n=24), linked, N-acetyl-D-glucosamine + 0.0018061 Stearoyllipoteichoic acid (n=24), linked, D-alanine substituted + 0.0018061 Stearoyllipoteichoic acid (n=24), linked, glucose substituted + 0.0018061 minor teichoic acid (acetylgalactosamine glucose phosphate, n=30) + 0.0079397 5,6,7,8-Tetrahydrofolate + 0.0079397 Thiamine diphosphate + 0.18684 L-threonine + 0.054496 L-tryptophan + 0.11104 L-tyrosine + 0.0018061 Undecaprenyl diphosphate + 0.028225 UTP + 0.30772 L-valine + 0.0079397 Zinc -> 0.0072242 Peptidoglycan polymer (n-1 subunits) + 41.257 ADP + 0.0079397 apoprotein + Produced biomass + 0.0079397 Cobinamide + 0.0079397 5,6-Dimethylbenzimidazole + 45.354 H2O + 41.2491 phosphate + 0.1849 Diphosphate in the cytosol. biomass161, no gene assigned.